Metabolic pathways - Dietzia kunjamensis (part 5 of 8)
KEGG pathway dkn01100
Organism: Dietzia kunjamensis (Prokaryotes > Bacteria > Actinomycetota > Dietzia)
Genes are placed on KEGG's reference pathway by orthology. The organism may not use every step.

NAD biosynthesis, aspartate => quinolinate => NAD (module M00115, partly present):
(3) Quinolinate <=> Nicotinate D-ribonucleotide. Nicotinate D-ribonucleotide + Diphosphate + CO2 <=> Quinolinate + 5-Phospho-alpha-D-ribose 1-diphosphate (R03348, EC 2.4.2.19). Catalysed by nicotinate-nucleotide pyrophosphorylase (carboxylating): nadC (NHB83_06390).
(4) Nicotinate D-ribonucleotide <=> Deamino-NAD+. ATP + Nicotinate D-ribonucleotide <=> Diphosphate + Deamino-NAD+ (R03005, EC 2.7.7.18). Catalysed by nicotinate-nucleotide adenylyltransferase: nadD (NHB83_05355).
(5) Deamino-NAD+ <=> NAD+. ATP + Deamino-NAD+ + Ammonia <=> AMP + Diphosphate + NAD+ (R00189, EC 6.3.1.5). Catalysed by NAD+ synthase: nadE (NHB83_04725).

Molybdenum cofactor biosynthesis, GTP => molybdenum cofactor (module M00880, partly present):
(1) GTP <=> (8S)-3',8-Cyclo-7,8-dihydroguanosine 5'-triphosphate. GTP + S-Adenosyl-L-methionine + Reduced acceptor <=> (8S)-3',8-Cyclo-7,8-dihydroguanosine 5'-triphosphate + 5'-Deoxyadenosine + L-Methionine + Acceptor (R09394, EC 4.1.99.22). Catalysed by GTP 3',8-cyclase: moaA (NHB83_00880).
(2) (8S)-3',8-Cyclo-7,8-dihydroguanosine 5'-triphosphate <=> Precursor Z. (8S)-3',8-Cyclo-7,8-dihydroguanosine 5'-triphosphate + H2O <=> Precursor Z + Diphosphate (R11372, EC 4.6.1.17). Catalysed by cyclic pyranopterin monophosphate synthase: moaCB (NHB83_00830).
(3) Precursor Z <=> Molybdopterin. Precursor Z + 2 Thiocarboxy-[sulfur-carrier protein] <=> Molybdopterin + 2 Sulfur-carrier protein (R09395, EC 2.8.1.12). Catalysed by molybdopterin synthase catalytic subunit: NHB83_00825.
(4) Molybdopterin <=> Adenylated molybdopterin. Reaction R09726. No gene is listed for this step.
(5) Adenylated molybdopterin <=> Molybdoenzyme molybdenum cofactor. Adenylated molybdopterin + Molybdate <=> Molybdoenzyme molybdenum cofactor + AMP + H2O (R09735, EC 2.10.1.1). Catalysed by molybdopterin molybdotransferase: NHB83_00870, NHB83_11205.

Phenylalanine biosynthesis, chorismate => phenylpyruvate => phenylalanine (module M00024, partly present):
(1) Chorismate <=> Prephenate (R01715, EC 5.4.99.5). Catalysed by chorismate mutase: NHB83_11410.
(2) Prephenate <=> Phenylpyruvate. Prephenate <=> Phenylpyruvate + H2O + CO2 (R01373, EC 4.2.1.51). Catalysed by prephenate dehydratase: pheA (NHB83_01280).
(3) Phenylpyruvate <=> L-Phenylalanine. L-Phenylalanine + 2-Oxoglutarate <=> Phenylpyruvate + L-Glutamate (R00694, EC 2.6.1.9). Catalysed by histidinol-phosphate aminotransferase: NHB83_01575, cobC, NHB83_06555.

Tyrosine biosynthesis, chorismate => HPP => tyrosine (module M00025, partly present):
(1) Chorismate <=> Prephenate. Reaction R01715 (NHB83_11410), as in step 1 of module M00024.
(2) Prephenate <=> 3-(4-Hydroxyphenyl)pyruvate. Prephenate + NAD+ <=> 3-(4-Hydroxyphenyl)pyruvate + CO2 + NADH + H+ (R01728, EC 1.3.1.12). Catalysed by prephenate dehydrogenase: NHB83_01670.
(3) 3-(4-Hydroxyphenyl)pyruvate <=> L-Tyrosine. L-Tyrosine + 2-Oxoglutarate <=> 3-(4-Hydroxyphenyl)pyruvate + L-Glutamate (R00734, EC 2.6.1.9). Catalysed by histidinol-phosphate aminotransferase: NHB83_01575, cobC, NHB83_06555.

GABA (gamma-Aminobutyrate) shunt (module M00027, partly present):
(1) L-Glutamate <=> 4-Aminobutanoate. Reaction R00261. No gene is listed for this step.
(2) 4-Aminobutanoate <=> Succinate semialdehyde. 4-Aminobutanoate + 2-Oxoglutarate <=> Succinate semialdehyde + L-Glutamate (R01648, EC 2.6.1.19). Catalysed by 4-aminobutyrate aminotransferase: NHB83_02830.
(3) Succinate semialdehyde <=> Succinate. Succinate semialdehyde + NAD+ + H2O <=> Succinate + NADH + H+ (R00713, EC 1.2.1.16). Catalysed by succinate-semialdehyde dehydrogenase / glutarate-semialdehyde dehydrogenase: NHB83_00205, NHB83_01165, NHB83_02820, NHB83_11665. Alternatively: Succinate semialdehyde + NADP+ + H2O <=> Succinate + NADPH + H+ (R00714, EC 1.2.1.16, 1.2.1.79). Catalysed by succinate-semialdehyde dehydrogenase / glutarate-semialdehyde dehydrogenase: NHB83_00205, NHB83_01165, NHB83_02820, NHB83_11665.

C1-unit interconversion, prokaryotes (module M00140, partly present):
(1) Tetrahydrofolate <=> 5,10-Methylenetetrahydrofolate. 5,10-Methylenetetrahydrofolate + Glycine + H2O <=> Tetrahydrofolate + L-Serine (R00945, EC 2.1.2.1). Catalysed by glycine hydroxymethyltransferase: NHB83_10010.
(2) 5,10-Methylenetetrahydrofolate <=> 5,10-Methenyltetrahydrofolate. 5,10-Methylenetetrahydrofolate + NADP+ <=> 5,10-Methenyltetrahydrofolate + NADPH (R01220, EC 1.5.1.5). Catalysed by methylenetetrahydrofolate dehydrogenase (NADP+) / methenyltetrahydrofolate cyclohydrolase: NHB83_04105.
(3) 5,10-Methenyltetrahydrofolate <=> 10-Formyltetrahydrofolate. 5,10-Methenyltetrahydrofolate + H2O <=> 10-Formyltetrahydrofolate + H+ (R01655, EC 3.5.4.9). Catalysed by methylenetetrahydrofolate dehydrogenase (NADP+) / methenyltetrahydrofolate cyclohydrolase: NHB83_04105.
(4) 10-Formyltetrahydrofolate <=> Tetrahydrofolate. Reaction R00943. No gene is listed for this step.

Isoleucine biosynthesis, pyruvate => 2-oxobutanoate (module M00535, partly present):
(1) Pyruvate <=> (R)-2-Methylmalate. Reaction R07399. No gene is listed for this step.
(2) (R)-2-Methylmalate <=> 2-Methylmaleate. (R)-2-Methylmalate <=> 2-Methylmaleate + H2O (R03896, EC 4.2.1.35). Catalysed by 3-isopropylmalate/(R)-2-methylmalate dehydratase large subunit: leuC; 3-isopropylmalate/(R)-2-methylmalate dehydratase small subunit: leuD.
(3) 2-Methylmaleate <=> D-erythro-3-Methylmalate. 2-Methylmaleate + H2O <=> D-erythro-3-Methylmalate (R03898, EC 4.2.1.35). Catalysed by 3-isopropylmalate/(R)-2-methylmalate dehydratase large subunit: leuC; 3-isopropylmalate/(R)-2-methylmalate dehydratase small subunit: leuD.
(4) D-erythro-3-Methylmalate <=> 2-Oxobutanoate. 2-Oxobutanoate + CO2 + NADH + H+ <=> D-erythro-3-Methylmalate + NAD+ (R00994, EC 1.1.1.85). Catalysed by 3-isopropylmalate dehydrogenase: NHB83_08985.

Guanine ribonucleotide degradation, GMP => Urate (module M00959, partly present):
(1) GMP <=> Guanosine. GMP + H2O <=> Guanosine + Orthophosphate (R01227, EC 3.1.3.5). Catalysed by 5'-nucleotidase: NHB83_01570.
(2) Guanosine <=> Guanine. Guanosine + Orthophosphate <=> Guanine + alpha-D-Ribose 1-phosphate (R02147, EC 2.4.2.1). Catalysed by purine-nucleoside phosphorylase: NHB83_04255; purine-nucleoside/S-methyl-5'-thioadenosine phosphorylase / adenosine deaminase: pgeF.
(3) Guanine <=> Xanthine. Reaction R01676. No gene is listed for this step.
(4) Xanthine <=> Urate. Reaction R02103 (NHB83_05405, NHB83_05400, NHB83_05395), as in step 1 of module M00546.

Methionine degradation (module M00035, partly present):
(1) L-Methionine <=> S-Adenosyl-L-methionine. Orthophosphate + Diphosphate + S-Adenosyl-L-methionine <=> ATP + L-Methionine + H2O (R00177, EC 2.5.1.6). Catalysed by S-adenosylmethionine synthetase: metK (NHB83_07920).
(2) S-Adenosyl-L-methionine <=> S-Adenosyl-L-homocysteine. Reaction R04858. No gene is listed for this step.
(3) S-Adenosyl-L-homocysteine <=> L-Homocysteine. S-Adenosyl-L-homocysteine + H2O <=> Adenosine + L-Homocysteine (R00192, EC 3.13.2.1). Catalysed by adenosylhomocysteinase: ahcY (NHB83_04405).
(4) L-Serine + L-Homocysteine <=> L-Cystathionine. Reaction R01290. No gene is listed for this step.

GABA biosynthesis, eukaryotes, putrescine => GABA (module M00135, partly present):
(1) Putrescine <=> N-Acetylputrescine. Reaction R01156. No gene is listed for this step.
(2) N-Acetylputrescine <=> N4-Acetylaminobutanal. N-Acetylputrescine + H2O + Oxygen <=> N4-Acetylaminobutanal + Ammonia + Hydrogen peroxide (R04025, EC 1.4.3.4). Catalysed by monoamine oxidase: NHB83_10130.
(3) N4-Acetylaminobutanal <=> 4-Acetamidobutanoate. N4-Acetylaminobutanal + NAD+ + H2O <=> 4-Acetamidobutanoate + NADH + H+ (R05050, EC 1.2.1.3). Catalysed by aldehyde dehydrogenase (NAD+): NHB83_04620, NHB83_12065, NHB83_15080.
(4) 4-Acetamidobutanoate <=> 4-Aminobutanoate. Reaction R01987. No gene is listed for this step.

Zeaxanthin biosynthesis, lycopene => beta-carotene => zeaxanthin (module M01045, partly present):
(1) Lycopene <=> gamma-Carotene (R05341, EC 5.5.1.19). Catalysed by lycopene beta-cyclase: NHB83_07720.
(2) gamma-Carotene <=> beta-Carotene (R03824, EC 5.5.1.19). Catalysed by lycopene beta-cyclase: NHB83_07720.
(3) beta-Carotene => beta-Cryptoxanthin. Reaction R07558. No gene is listed for this step.
(4) beta-Cryptoxanthin => Zeaxanthin. Reaction R07559. No gene is listed for this step.

Further reactions:
* (25R)-3alpha,7alpha,12alpha-Trihydroxy-5beta-cholestan-26-oyl-CoA <=> (25S)-3alpha,7alpha,12alpha-Trihydroxy-5beta-cholestan-26-oyl-CoA (R08734, EC 5.1.99.4). Catalysed by alpha-methylacyl-CoA racemase: NHB83_14420, NHB83_18815.
* (25R)-3alpha,7alpha-Dihydroxy-5beta-cholestanoyl-CoA <=> (25S)-3alpha,7alpha-Dihydroxy-5beta-cholestanoyl-CoA (R08739, EC 5.1.99.4). Catalysed by alpha-methylacyl-CoA racemase: NHB83_14420, NHB83_18815.
* Obtusifoliol <=> 4alpha-Methyl-5alpha-ergosta-8,14,24(28)-trien-3beta-ol. Obtusifoliol + 3 [Reduced NADPH---hemoprotein reductase] + 3 Oxygen <=> 4alpha-Methyl-5alpha-ergosta-8,14,24(28)-trien-3beta-ol + Formate + 3 [Oxidized NADPH---hemoprotein reductase] + 4 H2O (R05731, EC 1.14.14.154). Catalysed by sterol 14alpha-demethylase: NHB83_12045.
* 3-Hydroxypropionyl-CoA <=> Propenoyl-CoA. 3-Hydroxypropionyl-CoA <=> Propenoyl-CoA + H2O (R03045, EC 4.2.1.17). Catalysed by enoyl-CoA hydratase: NHB83_03605; 3-hydroxyacyl-CoA dehydrogenase / enoyl-CoA hydratase / 3-hydroxybutyryl-CoA epimerase: NHB83_03675.
* 2-Methylfumaryl-CoA <=> 3-Methylfumaryl-CoA (R09283, EC 5.4.1.3). Catalysed by 2-methylfumaryl-CoA isomerase: NHB83_09955.
* Lanosterol <=> 4,4-Dimethyl-5alpha-cholesta-8,14,24-trien-3beta-ol. Lanosterol + 3 [Reduced NADPH---hemoprotein reductase] + 3 Oxygen <=> 4,4-Dimethyl-5alpha-cholesta-8,14,24-trien-3beta-ol + Formate + 3 [Oxidized NADPH---hemoprotein reductase] + 4 H2O (R05640, EC 1.14.14.154). Catalysed by sterol 14alpha-demethylase: NHB83_12045.
* Long-chain trans-2-enoyl-[acyl-carrier protein] => Long-chain acyl-[acyl-carrier protein]. Long-chain acyl-[acyl-carrier protein] + NAD+ <=> Long-chain trans-2-enoyl-[acyl-carrier protein] + NADH + H+ (R13261, EC 1.3.1.118). Catalysed by meromycolic acid enoyl-[acyl-carrier protein] reductase: inhA (NHB83_07635).
* Very-long-chain 3-oxoacyl-[acyl-carrier protein] => Very-long-chain (3R)-3-hydroxyacyl-[acyl-carrier protein]. Very-long-chain (3R)-3-hydroxyacyl-[acyl-carrier protein] + NADP+ <=> Very-long-chain 3-oxoacyl-[acyl-carrier protein] + NADPH + H+ (R13263, EC 1.1.1.-). Catalysed by meromycolic acid 3-oxoacyl-[acyl-carrier protein] reductase: fabG1 (NHB83_07640), fabG (NHB83_17775).
* Very-long-chain trans-2-enoyl-[acyl-carrier protein] => Very-long-chain acyl-[acyl-carrier protein]. Very-long-chain acyl-[acyl-carrier protein] + NAD+ <=> Very-long-chain trans-2-enoyl-[acyl-carrier protein] + NADH + H+ (R13265, EC 1.3.1.118). Catalysed by meromycolic acid enoyl-[acyl-carrier protein] reductase: inhA.
* Ultra-long-chain mono-unsaturated 3-oxo-fatty acyl-[acyl-carrier protein] <=> Ultra-long-chain mono-unsaturated (3R)-3-hydroxyacyl-[acyl-carrier protein]. Ultra-long-chain mono-unsaturated (3R)-3-hydroxyacyl-[acyl-carrier protein] + NADP+ <=> Ultra-long-chain mono-unsaturated 3-oxo-fatty acyl-[acyl-carrier protein] + NADPH + H+ (R13267, EC 1.1.1.-). Catalysed by meromycolic acid 3-oxoacyl-[acyl-carrier protein] reductase: fabG1, fabG.
* Ultra-long-chain mono-unsaturated trans-2-enoyl-[acyl-carrier protein] <=> Ultra-long-chain mono-unsaturated acyl-[acyl-carrier protein]. Ultra-long-chain mono-unsaturated acyl-[acyl-carrier protein] + NAD+ <=> Ultra-long-chain mono-unsaturated trans-2-enoyl-[acyl-carrier protein] + NADH + H+ (R13269, EC 1.3.1.118). Catalysed by meromycolic acid enoyl-[acyl-carrier protein] reductase: inhA.
* Ultra-long-chain di-unsaturated 3-oxo-fatty acyl-[acyl-carrier protein] <=> Ultra-long-chain di-unsaturated (3R)-3-hydroxyacyl-[acyl-carrier protein]. Ultra-long-chain di-unsaturated (3R)-3-hydroxyacyl-[acyl-carrier protein] + NADP+ <=> Ultra-long-chain di-unsaturated 3-oxo-fatty acyl-[acyl-carrier protein] + NADPH + H+ (R13271, EC 1.1.1.-). Catalysed by meromycolic acid 3-oxoacyl-[acyl-carrier protein] reductase: fabG1, fabG.
* Ultra-long-chain di-unsaturated trans-2-enoyl-[acyl-carrier protein] <=> Ultra-long-chain di-unsaturated acyl-[acyl-carrier protein]. Ultra-long-chain di-unsaturated acyl-[acyl-carrier protein] + NAD+ <=> Ultra-long-chain di-unsaturated trans-2-enoyl-[acyl-carrier protein] + NADH + H+ (R13273, EC 1.3.1.118). Catalysed by meromycolic acid enoyl-[acyl-carrier protein] reductase: inhA.
* Catechol <=> 2-Hydroxymuconate semialdehyde. Catechol + Oxygen <=> 2-Hydroxymuconate semialdehyde (R00816, EC 1.13.11.2). Catalysed by catechol 2,3-dioxygenase: NHB83_00900.
* 2-Hydroxymuconate <=> gamma-Oxalocrotonate (R03966, EC 5.3.2.6). Catalysed by 4-oxalocrotonate tautomerase: NHB83_06600.
* 2-Hydroxy-2,4-pentadienoate <=> 4-Hydroxy-2-oxopentanoate. 2-Hydroxy-2,4-pentadienoate + H2O <=> 4-Hydroxy-2-oxopentanoate (R02601, EC 4.2.1.80). Catalysed by 2-keto-4-pentenoate hydratase: NHB83_02930.
* 4-Hydroxy-2-oxopentanoate <=> Pyruvate + Acetaldehyde. Acetaldehyde + Pyruvate <=> 4-Hydroxy-2-oxopentanoate (R00750, EC 4.1.3.39). Catalysed by 4-hydroxy 2-oxovalerate aldolase: dmpG (NHB83_02950).
* Acetaldehyde <=> Acetyl-CoA. Acetaldehyde + CoA + NAD+ <=> Acetyl-CoA + NADH + H+ (R00228, EC 1.2.1.10). Catalysed by acetaldehyde dehydrogenase: NHB83_02945.
* 4-Methylcatechol <=> 2-Hydroxy-5-methyl-cis,cis-muconic semialdehyde. 4-Methylcatechol + Oxygen <=> 2-Hydroxy-5-methyl-cis,cis-muconic semialdehyde (R05295, EC 1.13.11.2). Catalysed by catechol 2,3-dioxygenase: NHB83_00900.
* 2-Hydroxy-5-methyl-cis,cis-muconate <=> 2-Oxo-5-methyl-cis-muconate (R05389, EC 5.3.2.6). Catalysed by 4-oxalocrotonate tautomerase: NHB83_06600.
* OPC8-CoA <=> trans-2-Enoyl-OPC8-CoA. OPC8-CoA + FAD <=> trans-2-Enoyl-OPC8-CoA + FADH2 (R07888, EC 1.3.3.6). Catalysed by acyl-CoA oxidase: NHB83_02220.
* 3-Oxo-OPC8-CoA <=> OPC6-CoA. OPC6-CoA + Acetyl-CoA <=> CoA + 3-Oxo-OPC8-CoA (R07891, EC 2.3.1.16). Catalysed by acetyl-CoA acyltransferase: NHB83_03080, NHB83_03135, NHB83_09970, NHB83_12580, NHB83_16715, NHB83_18780, NHB83_18840, NHB83_18885.
* OPC6-CoA <=> trans-2-Enoyl-OPC6-CoA. OPC6-CoA + FAD <=> trans-2-Enoyl-OPC6-CoA + FADH2 (R07892, EC 1.3.3.6). Catalysed by acyl-CoA oxidase: NHB83_02220.
* 3-Oxo-OPC6-CoA <=> OPC4-CoA. OPC4-CoA + Acetyl-CoA <=> CoA + 3-Oxo-OPC6-CoA (R07895, EC 2.3.1.16). Catalysed by acetyl-CoA acyltransferase: NHB83_03080, NHB83_03135, NHB83_09970, NHB83_12580, NHB83_16715, NHB83_18780, NHB83_18840, NHB83_18885.
* OPC4-CoA <=> trans-2-Enoyl-OPC4-CoA. OPC4-CoA + FAD <=> trans-2-Enoyl-OPC4-CoA + FADH2 (R07896, EC 1.3.3.6). Catalysed by acyl-CoA oxidase: NHB83_02220.
* 3-Oxo-OPC4-CoA <=> (+)-7-Isojasmonic acid CoA. (+)-7-Isojasmonic acid CoA + Acetyl-CoA <=> CoA + 3-Oxo-OPC4-CoA (R07899, EC 2.3.1.16). Catalysed by acetyl-CoA acyltransferase: NHB83_03080, NHB83_03135, NHB83_09970, NHB83_12580, NHB83_16715, NHB83_18780, NHB83_18840, NHB83_18885.
* (2S)-Ethylmalonyl-CoA <=> (2R)-Ethylmalonyl-CoA (R09979, EC 5.1.99.1). Catalysed by methylmalonyl-CoA/ethylmalonyl-CoA epimerase: mce.
* 2-Oxoglutarate <=> L-Glutamate. L-Glutamate + NADP+ + H2O <=> 2-Oxoglutarate + Ammonia + NADPH + H+ (R00248, EC 1.4.1.13, 1.4.1.3, 1.4.1.4). Catalysed by glutamate dehydrogenase (NAD(P)+): NHB83_02850; glutamate dehydrogenase (NADP+): gdhA (NHB83_14660); glutamate synthase (NADPH) large chain: gltB (NHB83_01105); glutamate synthase (NADPH) small chain: NHB83_01110.
* D-Erythrose 4-phosphate + Glycerone phosphate <=> Sedoheptulose 1,7-bisphosphate. Sedoheptulose 1,7-bisphosphate <=> Glycerone phosphate + D-Erythrose 4-phosphate (R01829, EC 4.1.2.13). Catalysed by fructose-bisphosphate aldolase, class II: fbaA.
* S-Adenosylmethioninamine <=> 5'-Methylthioadenosine. S-Adenosylmethioninamine + Putrescine <=> 5'-Methylthioadenosine + Spermidine (R01920, EC 2.5.1.16). Catalysed by spermidine synthase: NHB83_06995.
* 5'-Methylthioadenosine <=> 5-Methylthio-D-ribose. 5'-Methylthioadenosine + H2O <=> Adenine + 5-Methylthio-D-ribose (R01401, EC 3.2.2.9). Catalysed by adenosylhomocysteine nucleosidase: NHB83_00815.
* 5'-Methylthioadenosine <=> S-Methyl-5-thio-D-ribose 1-phosphate. 5'-Methylthioadenosine + Orthophosphate <=> Adenine + S-Methyl-5-thio-D-ribose 1-phosphate (R01402, EC 2.4.2.28). Catalysed by purine-nucleoside/S-methyl-5'-thioadenosine phosphorylase / adenosine deaminase: pgeF.
* Cobalt-sirohydrochlorin <=> Cobalt-factor III. Cobalt-sirohydrochlorin + S-Adenosyl-L-methionine <=> Cobalt-factor III + S-Adenosyl-L-homocysteine (R05808, EC 2.1.1.151). Catalysed by precorrin-2 C20-methyltransferase / precorrin-3B C17-methyltransferase: NHB83_05700.
* Cobalt-precorrin 4 <=> Cobalt-precorrin 5A. Cobalt-precorrin 4 + S-Adenosyl-L-methionine <=> Cobalt-precorrin 5A + S-Adenosyl-L-homocysteine (R05810, EC 2.1.1.271). Catalysed by precorrin-4/cobalt-precorrin-4 C11-methyltransferase: NHB83_05645.
* Cobalt-precorrin 6 <=> Cobalt-dihydro-precorrin 6. Cobalt-precorrin 6 + NADH + H+ <=> Cobalt-dihydro-precorrin 6 + NAD+ (R05812, EC 1.3.1.106). Catalysed by precorrin-6A/cobalt-precorrin-6A reductase: NHB83_05610.
* Cobalt-dihydro-precorrin 6 <=> Cobalt-precorrin 7. Cobalt-dihydro-precorrin 6 + S-Adenosyl-L-methionine <=> Cobalt-precorrin 7 + S-Adenosyl-L-homocysteine + CO2 (R07774, EC 2.1.1.196). Catalysed by precorrin-6B C5,15-methyltransferase / cobalt-precorrin-6B C5,C15-methyltransferase: cbiT.
* Cobalt-precorrin 7 <=> Cobalt-precorrin 8. Cobalt-precorrin 7 + S-Adenosyl-L-methionine <=> Cobalt-precorrin 8 + S-Adenosyl-L-homocysteine (R07775, EC 2.1.1.289). Catalysed by precorrin-6B C5,15-methyltransferase / cobalt-precorrin-6B C5,C15-methyltransferase: cbiT.
* Cobalt-precorrin 8 <=> Cobyrinate (R05814, EC 5.4.99.60). Catalysed by precorrin-8X/cobalt-precorrin-8 methylmutase: NHB83_05705.
* Cobyrinate <=> Cob(II)yrinate a,c diamide. Cobyrinate + 2 L-Glutamine + 2 ATP + 2 H2O <=> Cob(II)yrinate a,c diamide + 2 L-Glutamate + 2 ADP + 2 Orthophosphate (R05815, EC 6.3.5.11). Catalysed by cobyrinic acid a,c-diamide synthase: NHB83_05625.
* Geranylgeranyl diphosphate <=> Prephytoene diphosphate. 2 Geranylgeranyl diphosphate <=> Diphosphate + Prephytoene diphosphate (R02065, EC 2.5.1.32). Catalysed by 15-cis-phytoene synthase: NHB83_12345.
* Prephytoene diphosphate <=> 15-cis-Phytoene. Prephytoene diphosphate <=> Diphosphate + 15-cis-Phytoene (R04218, EC 2.5.1.32). Catalysed by 15-cis-phytoene synthase: NHB83_12345.
* Dolichyl phosphate D-mannose + [Protein]-L-serine <=> (Man)1 (Ser/Thr)1. Dolichyl phosphate D-mannose + [Protein]-L-serine <=> Dolichyl phosphate + G13027 (R07620, EC 2.4.1.109). Catalysed by dolichyl-phosphate-mannose-protein mannosyltransferase: NHB83_11160.
* 5-Oxopentanoate <=> Glutarate. 5-Oxopentanoate + NAD+ + H2O <=> Glutarate + NADH + H+ (R02401, EC 1.2.1.20). Catalysed by succinate-semialdehyde dehydrogenase / glutarate-semialdehyde dehydrogenase: NHB83_00205, NHB83_01165, NHB83_02820, NHB83_11665.
* D-Glycerate <=> 2-Phospho-D-glycerate. D-Glycerate + ATP <=> 2-Phospho-D-glycerate + ADP (R08572, EC 2.7.1.165). Catalysed by glycerate 2-kinase: NHB83_01070.
* 2-Phosphoglycolate <=> Glycolate. 2-Phosphoglycolate + H2O <=> Glycolate + Orthophosphate (R01334, EC 3.1.3.18). Catalysed by phosphoglycolate phosphatase: NHB83_05830.
* Glycolate + Oxygen <=> Glyoxylate + Hydrogen peroxide (R00475, EC 1.1.3.15). Catalysed by glycolate dehydrogenase FAD-linked subunit: NHB83_04070.
* 3-Ketoglutaryl-[acp] methyl ester <=> 3-Hydroxyglutaryl-[acp] methyl ester. 3-Ketoglutaryl-[acp] methyl ester + NADPH + H+ <=> 3-Hydroxyglutaryl-[acp] methyl ester + NADP+ (R10116, EC 1.1.1.100). Catalysed by 3-oxoacyl-[acyl-carrier protein] reductase: fabG, NHB83_12705, NHB83_14745, NHB83_16745, NHB83_16815, NHB83_18820.
* 3-Ketopimeloyl-[acp] methyl ester <=> 3-Hydroxypimeloyl-[acp] methyl ester. 3-Ketopimeloyl-[acp] methyl ester + NADPH + H+ <=> 3-Hydroxypimeloyl-[acp] methyl ester + NADP+ (R10120, EC 1.1.1.100). Catalysed by 3-oxoacyl-[acyl-carrier protein] reductase: fabG, NHB83_12705, NHB83_14745, NHB83_16745, NHB83_16815, NHB83_18820.
* 2-Methoxy-6-all-trans-polyprenyl-1,4-benzoquinol <=> 5-Methoxy-2-methyl-3-(all-trans-polyprenyl)benzene-1,4-diol. S-Adenosyl-L-methionine + 2-Methoxy-6-all-trans-polyprenyl-1,4-benzoquinol <=> S-Adenosyl-L-homocysteine + 5-Methoxy-2-methyl-3-(all-trans-polyprenyl)benzene-1,4-diol (R09737, EC 2.1.1.201). Catalysed by demethylmenaquinone methyltransferase / 2-methoxy-6-polyprenyl-1,4-benzoquinol methylase: NHB83_12390.
* UDP-glucose <=> UDP-glucuronate. UDP-glucose + H2O + 2 NAD+ <=> UDP-glucuronate + 2 NADH + 2 H+ (R00286, EC 1.1.1.22). Catalysed by UDPglucose 6-dehydrogenase: NHB83_14690.
* trans-Cinnamate <=> cis-3-(3-Carboxyethenyl)-3,5-cyclohexadiene-1,2-diol. trans-Cinnamate + Oxygen + NADH + H+ <=> cis-3-(3-Carboxyethenyl)-3,5-cyclohexadiene-1,2-diol + NAD+ (R06783, EC 1.14.12.19). Catalysed by 3-phenylpropionate/trans-cinnamate dioxygenase ferredoxin reductase component: NHB83_11500.
* 2-(1,2-Epoxy-1,2-dihydrophenyl)acetyl-CoA <=> 2-Oxepin-2(3H)-ylideneacetyl-CoA (R09837, EC 5.3.3.18). Catalysed by 2-(1,2-epoxy-1,2-dihydrophenyl)acetyl-CoA isomerase: NHB83_08855, NHB83_16690.
* 3-Oxo-5,6-dehydrosuberyl-CoA <=> 5-Carboxy-2-pentenoyl-CoA. 3-Oxo-5,6-dehydrosuberyl-CoA + CoA <=> 5-Carboxy-2-pentenoyl-CoA + Acetyl-CoA (R09839, EC 2.3.1.223). Catalysed by 2-(1,2-epoxy-1,2-dihydrophenyl)acetyl-CoA isomerase: NHB83_08855, NHB83_16690.
* 5-Carboxy-2-pentenoyl-CoA <=> (3S)-3-Hydroxyadipyl-CoA. 5-Carboxy-2-pentenoyl-CoA + H2O <=> (3S)-3-Hydroxyadipyl-CoA (R06942, EC 4.2.1.17). Catalysed by enoyl-CoA hydratase: NHB83_03605; 3-hydroxyacyl-CoA dehydrogenase / enoyl-CoA hydratase / 3-hydroxybutyryl-CoA epimerase: NHB83_03675.
* (3S)-3-Hydroxyadipyl-CoA <=> 3-Oxoadipyl-CoA. (3S)-3-Hydroxyadipyl-CoA + NAD+ <=> 3-Oxoadipyl-CoA + NADH + H+ (R06941, EC 1.1.1.157, 1.1.1.35). Catalysed by 3-hydroxybutyryl-CoA dehydrogenase: NHB83_14050; 3-hydroxyacyl-CoA dehydrogenase / enoyl-CoA hydratase / 3-hydroxybutyryl-CoA epimerase: NHB83_03675.
* 3-Oxoadipyl-CoA <=> Succinyl-CoA. Succinyl-CoA + Acetyl-CoA <=> CoA + 3-Oxoadipyl-CoA (R00829, EC 2.3.1.16). Catalysed by acetyl-CoA acyltransferase: NHB83_03080, NHB83_03135, NHB83_09970, NHB83_12580, NHB83_16715, NHB83_18780, NHB83_18840, NHB83_18885.
* 3,4-Dihydroxy-L-phenylalanine <=> 4,5-seco-Dopa. 3,4-Dihydroxy-L-phenylalanine + Oxygen <=> 4,5-seco-Dopa (R08836, EC 1.13.11.-). Catalysed by 4,5-DOPA dioxygenase extradiol: ygiD (NHB83_02645).
* Pyruvate <=> L-Alanine. L-Alanine + 2-Oxoglutarate <=> Pyruvate + L-Glutamate (R00258, EC 2.6.1.2). Catalysed by alanine-synthesizing transaminase: NHB83_14685, NHB83_16395.
* (6Z,9Z,12Z,15Z,18Z,21Z)-Tetracosahexaenoyl-CoA => (2E,6Z,9Z,12Z,15Z,18Z,21Z)-Tetracosaheptaenoyl-CoA. (6Z,9Z,12Z,15Z,18Z,21Z)-Tetracosahexaenoyl-CoA + Oxygen <=> (2E,6Z,9Z,12Z,15Z,18Z,21Z)-Tetracosaheptaenoyl-CoA + Hydrogen peroxide (R07934, EC 1.3.3.6). Catalysed by acyl-CoA oxidase: NHB83_02220.
* (6Z,9Z,12Z,15Z,18Z)-Tetracosapentaenoyl-CoA => (2E,6Z,9Z,12Z,15Z,18Z)-Tetracosahexaenoyl-CoA. (6Z,9Z,12Z,15Z,18Z)-Tetracosapentaenoyl-CoA + Oxygen <=> (2E,6Z,9Z,12Z,15Z,18Z)-Tetracosahexaenoyl-CoA + Hydrogen peroxide (R07950, EC 1.3.3.6). Catalysed by acyl-CoA oxidase: NHB83_02220.
* Anthraniloyl-CoA <=> 2-Methylquinolin-4-ol. Anthraniloyl-CoA + 2 Malonyl-CoA <=> 2-Methylquinolin-4-ol + 3 CO2 + 3 CoA (R12049, EC 2.3.1.-). Catalysed by acyl carrier protein: acpM (NHB83_05790).
* Indoleglycerol phosphate <=> Indole. Indoleglycerol phosphate <=> Indole + D-Glyceraldehyde 3-phosphate (R02340, EC 4.2.1.20). Catalysed by tryptophan synthase alpha chain: trpA; tryptophan synthase beta chain: trpB; tryptophan synthase beta chain: NHB83_00115.
* Acetate <=> Acetyl-CoA. ATP + Acetate + CoA <=> AMP + Diphosphate + Acetyl-CoA (R00235, EC 6.2.1.1). Catalysed by acetyl-CoA synthetase: acs (NHB83_02310), NHB83_03370, NHB83_12015, NHB83_13495.
* D-Glucose 1-phosphate <=> UDP-glucose. UTP + D-Glucose 1-phosphate <=> Diphosphate + UDP-glucose (R00289, EC 2.7.7.9). Catalysed by UTP--glucose-1-phosphate uridylyltransferase: NHB83_11210.
* 5,10-Methylenetetrahydrofolate <=> 5-Methyltetrahydrofolate. 5-Methyltetrahydrofolate + NAD+ <=> 5,10-Methylenetetrahydrofolate + NADH + H+ (R07168, EC 1.5.1.54). Catalysed by methylenetetrahydrofolate reductase (NADH): metF (NHB83_06150).
* 2-Oxo-3-hydroxy-4-phosphobutanoate <=> O-Phospho-4-hydroxy-L-threonine. O-Phospho-4-hydroxy-L-threonine + 2-Oxoglutarate <=> 2-Oxo-3-hydroxy-4-phosphobutanoate + L-Glutamate (R05085, EC 2.6.1.52). Catalysed by phosphoserine aminotransferase: serC.
* Pyridoxine phosphate <=> Pyridoxal phosphate. Pyridoxine phosphate + Oxygen <=> Hydrogen peroxide + Pyridoxal phosphate (R00278, EC 1.4.3.5). Catalysed by pyridoxamine 5'-phosphate oxidase: pdxH (NHB83_03810), NHB83_13615.
* Thiamin monophosphate <=> Thiamine. Thiamin monophosphate + H2O <=> Thiamine + Orthophosphate (R02135, EC 3.1.3.100). Catalysed by ribosome biogenesis GTPase / thiamine phosphate phosphatase: rsgA (NHB83_04470).
* 2-trans,6-trans-Farnesal <=> Farnesoic acid. 2-trans,6-trans-Farnesal + NAD+ + H2O <=> Farnesoic acid + NADH + H+ (R08146, EC 1.2.1.3). Catalysed by aldehyde dehydrogenase (NAD+): NHB83_04620, NHB83_12065, NHB83_15080.
* 3-Ureidopropionate <=> beta-Alanine. 3-Ureidopropionate + H2O <=> beta-Alanine + CO2 + Ammonia (R00905, EC 3.5.1.6). Catalysed by beta-ureidopropionase / N-carbamoyl-L-amino-acid hydrolase: NHB83_00250.
* (R)-3-Ureidoisobutyrate <=> (R)-3-Amino-2-methylpropanoate. (R)-3-Ureidoisobutyrate + H2O <=> (R)-3-Amino-2-methylpropanoate + CO2 + Ammonia (R04666, EC 3.5.1.6). Catalysed by beta-ureidopropionase / N-carbamoyl-L-amino-acid hydrolase: NHB83_00250.
* 5-Amino-6-(1-D-ribitylamino)uracil <=> 5-Amino-5-(4-hydroxybenzyl)-6-(D-ribitylimino)-5,6-dihydrouracil. 5-Amino-6-(1-D-ribitylamino)uracil + L-Tyrosine + S-Adenosyl-L-methionine <=> 5-Amino-5-(4-hydroxybenzyl)-6-(D-ribitylimino)-5,6-dihydrouracil + Iminoglycine + L-Methionine + 5'-Deoxyadenosine (R12161, EC 2.5.1.147). Catalysed by FO synthase: NHB83_09505.
* 5-Amino-5-(4-hydroxybenzyl)-6-(D-ribitylimino)-5,6-dihydrouracil <=> 7,8-Didemethyl-8-hydroxy-5-deazariboflavin. 5-Amino-5-(4-hydroxybenzyl)-6-(D-ribitylimino)-5,6-dihydrouracil + S-Adenosyl-L-methionine <=> 7,8-Didemethyl-8-hydroxy-5-deazariboflavin + Ammonia + L-Methionine + 5'-Deoxyadenosine (R12162, EC 4.3.1.32). Catalysed by FO synthase: NHB83_09505.
* (2S)-Lactyl-2-diphospho-5'-guanosine + 7,8-Didemethyl-8-hydroxy-5-deazariboflavin <=> Coenzyme F420-0. 7,8-Didemethyl-8-hydroxy-5-deazariboflavin + (2S)-Lactyl-2-diphospho-5'-guanosine <=> Coenzyme F420-0 + GMP (R09398, EC 2.7.8.28). Catalysed by LPPG:FO 2-phospho-L-lactate transferase: NHB83_04370.
* Coenzyme F420-0 <=> Coenzyme F420-1. Coenzyme F420-0 + GTP + L-Glutamate <=> Coenzyme F420-1 + GDP + Orthophosphate (R09399, EC 6.3.2.31). Catalysed by dehydro coenzyme F420 reductase / coenzyme F420-0:L-glutamate ligase / coenzyme F420-1:gamma-L-glutamate ligase: NHB83_04365.
* Coenzyme F420-1 <=> Coenzyme F420. Coenzyme F420-1 + GTP + L-Glutamate <=> Coenzyme F420 + GDP + Orthophosphate (R09400, EC 6.3.2.34). Catalysed by dehydro coenzyme F420 reductase / coenzyme F420-0:L-glutamate ligase / coenzyme F420-1:gamma-L-glutamate ligase: NHB83_04365.
* L-Threonine <=> 2-Oxobutanoate. L-Threonine <=> 2-Oxobutanoate + Ammonia (R00996, EC 4.3.1.19). Catalysed by threonine dehydratase: ilvA (NHB83_06325).
* S-Adenosyl-L-homocysteine <=> S-Ribosyl-L-homocysteine. S-Adenosyl-L-homocysteine + H2O <=> S-Ribosyl-L-homocysteine + Adenine (R00194, EC 3.2.2.9). Catalysed by adenosylhomocysteine nucleosidase: NHB83_00815.
* Ammonia <=> L-Glutamine. ATP + L-Glutamate + Ammonia <=> ADP + Orthophosphate + L-Glutamine (R00253, EC 6.3.1.2). Catalysed by glutamine synthetase: glnT (NHB83_00225), NHB83_02005, glnA (NHB83_05890), glnA (NHB83_05930).
* (2R)-3-Sulfolactate <=> 3-Sulfopyruvate. (2R)-3-Sulfolactate + NAD+ <=> 3-Sulfopyruvate + NADH + H+ (R07136, EC 1.1.1.37). Catalysed by malate dehydrogenase: NHB83_05230.
* Propanoyl-CoA <=> Propenoyl-CoA. Propanoyl-CoA + Oxygen <=> Propenoyl-CoA + Hydrogen peroxide (R12356, EC 1.3.3.6). Catalysed by acyl-CoA oxidase: NHB83_02220.
* 3-Oxopropanoate <=> Acetyl-CoA. 3-Oxopropanoate + CoA + NAD+ <=> Acetyl-CoA + CO2 + NADH + H+ (R00705, EC 1.2.1.18, 1.2.1.27). Catalysed by malonate-semialdehyde dehydrogenase (acetylating) / methylmalonate-semialdehyde dehydrogenase: NHB83_12010.
